manualGapfilling (sysbiolux/ISB705MetabolicNetworkModeling): Valine, leucine and isoleucine biosynthesis (&quot
Organism: Arabidopsis thaliana
3 reactions and 2 genes.

1. 2-Isopropylmalate hydro-lyase (R03968_c)
   (2S)-2-Isopropylmalate => 2-Isopropylmaleate + H2O_c  (unknownCompartment3)
   Genes: AT2G43090
   Note: GENE_LIST: AT2G43090
Gene Name: NA
Enzyme Name: 2-Isopropylmalate hydro-lyase
EC: 4.2.1.33

2. 3-Isopropylmalate hydro-lyase (R04001_c)
   2-Isopropylmaleate + H2O_c => (2R,3S)-3-Isopropylmalate  (unknownCompartment3)
   Genes: AT2G43090 or IIL1 [AT4G13430]
   Note: GENE_LIST: AT2G43090 AT4G13430
Gene Name:
Enzyme Name: 3-Isopropylmalate hydro-lyase
EC: 4.2.1.33

3. non enzymatic reaction (spontaneous) (R01652_c)
   (2S)-2-Isopropyl-3-oxosuccinate => 4-Methyl-2-oxopentanoate + CO2_c  (unknownCompartment3)
   Note: GENE_LIST:
Gene Name:
Enzyme Name: non enzymatic reaction (spontaneous)
EC:

Genes: AT2G43090, IIL1